One subsystem of Generated by homology with MetaCyc database (JunGeng/Microbiota-D3), a genome-scale metabolic model of an organism or community that the file does not name: 3 reactions and 2 genes.

1. dTDP kinase, EC 2.7.4.6
   ATP + dTDP -> ADP + dTTP  (system)
   Genes: WP_012741346.1
   Rhea 27683; KEGG R02093

2. dCMP kinase, EC 2.7.4.25, 2.7.4.14, 2.7.4.13
   ATP + dCMP -> ADP + dCDP  (system)
   Genes: WP_012742478.1
   Rhea 25095; KEGG R01665

3. dCDP kinase, EC 2.7.4.6
   ATP + dCDP -> ADP + dCTP  (system)
   Genes: WP_012741346.1
   Rhea 27679; KEGG R02326

Genes: WP_012741346.1, WP_012742478.1

Subsystem: pyrimidine deoxyribonucleotide phosphorylation